# Biosynthesis of nucleotide sugars - Chlamydia trachomatis RC-J/953
KEGG pathway cthj01250
Organism: Chlamydia trachomatis RC-J/953 (Prokaryotes > Bacteria > Chlamydiota > Chlamydia)
Genes are placed on KEGG's reference pathway by orthology. The organism may not use every step.
Class: Pathway map

[UDP-GlcNAc biosynthesis, prokaryotes, Fru-6P => UDP-GlcNAc (module M00909, complete in this genome)]
Step 1: D-Fructose 6-phosphate => D-Glucosamine 6-phosphate. L-Glutamine + D-Fructose 6-phosphate <=> L-Glutamate + D-Glucosamine 6-phosphate (R00768, EC 2.6.1.16). Catalysed by glutamine---fructose-6-phosphate transaminase (isomerizing): CTRC953_04330.
Step 2: D-Glucosamine 6-phosphate => alpha-D-Glucosamine 1-phosphate. alpha-D-Glucosamine 1-phosphate <=> D-Glucosamine 6-phosphate (R02060, EC 5.4.2.10). Catalysed by phosphoglucosamine mutase: glmM (CTRC953_04325).
Step 3: alpha-D-Glucosamine 1-phosphate => N-Acetyl-alpha-D-glucosamine 1-phosphate. Acetyl-CoA + alpha-D-Glucosamine 1-phosphate <=> CoA + N-Acetyl-alpha-D-glucosamine 1-phosphate (R05332, EC 2.3.1.157). Catalysed by glucosamine-1-phosphate N-acetyltransferase: CTRC953_03305.
Step 4: N-Acetyl-alpha-D-glucosamine 1-phosphate => UDP-N-acetyl-alpha-D-glucosamine. UTP + N-Acetyl-alpha-D-glucosamine 1-phosphate <=> Diphosphate + UDP-N-acetyl-alpha-D-glucosamine (R00416, EC 2.7.7.23). Catalysed by UDP-N-acetylglucosamine/UDP-N-acetylgalactosamine diphosphorylase: CTRC953_03770.

[UDP-MurNAc biosynthesis, Fru-6P => UDP-MurNAc (module M00995, partly present)]
Step 1: D-Fructose 6-phosphate => D-Glucosamine 6-phosphate. Reaction R00768 (CTRC953_04330), as in step 1 of module M00909.
Step 2: D-Glucosamine 6-phosphate => alpha-D-Glucosamine 1-phosphate. Reaction R02060 (glmM), as in step 2 of module M00909.
Step 3: alpha-D-Glucosamine 1-phosphate => N-Acetyl-alpha-D-glucosamine 1-phosphate. Reaction R05332 (CTRC953_03305), as in step 3 of module M00909.
Step 4: N-Acetyl-alpha-D-glucosamine 1-phosphate => UDP-N-acetyl-alpha-D-glucosamine. Reaction R00416 (CTRC953_03770), as in step 4 of module M00909.
Step 5: UDP-N-acetyl-alpha-D-glucosamine => UDP-N-acetyl-3-(1-carboxyvinyl)-D-glucosamine. Phosphoenolpyruvate + UDP-N-acetyl-alpha-D-glucosamine <=> UDP-N-acetyl-3-(1-carboxyvinyl)-D-glucosamine + Orthophosphate (R00660, EC 2.5.1.7). Catalysed by UDP-N-acetylglucosamine 1-carboxyvinyltransferase: CTRC953_02380.
Step 6: UDP-N-acetyl-3-(1-carboxyvinyl)-D-glucosamine => UDP-N-acetylmuramate. UDP-N-acetylmuramate + NAD+ <=> UDP-N-acetyl-3-(1-carboxyvinyl)-D-glucosamine + NADH + H+ (R03191, EC 1.3.1.98). Catalysed by UDP-N-acetylmuramate dehydrogenase: murB (CTRC953_04410). Alternatively: UDP-N-acetylmuramate + NADP+ <=> UDP-N-acetyl-3-(1-carboxyvinyl)-D-glucosamine + NADPH + H+ (R03192, EC 1.3.1.98). Catalysed by UDP-N-acetylmuramate dehydrogenase: murB.

[CMP-KDO biosynthesis, ribulose-5P => CMP-KDO (module M00063, partly present)]
Step 1: D-Ribulose 5-phosphate => D-Arabinose 5-phosphate. D-Arabinose 5-phosphate <=> D-Ribulose 5-phosphate (R01530, EC 5.3.1.13). Catalysed by arabinose-5-phosphate isomerase: CTRC953_02070.
Step 2: D-Arabinose 5-phosphate => 3-Deoxy-D-manno-octulosonate 8-phosphate. 3-Deoxy-D-manno-octulosonate 8-phosphate + Orthophosphate <=> Phosphoenolpyruvate + D-Arabinose 5-phosphate + H2O (R03254, EC 2.5.1.55). Catalysed by 2-dehydro-3-deoxyphosphooctonate aldolase (KDO 8-P synthase): CTRC953_03450.
Step 3: 3-Deoxy-D-manno-octulosonate 8-phosphate => 3-Deoxy-D-manno-octulosonate. Reaction R03350. No gene is listed for this step.
Step 4: 3-Deoxy-D-manno-octulosonate => CMP-3-deoxy-D-manno-octulosonate. CTP + 3-Deoxy-D-manno-octulosonate <=> Diphosphate + CMP-3-deoxy-D-manno-octulosonate (R03351, EC 2.7.7.38). Catalysed by 3-deoxy-manno-octulosonate cytidylyltransferase (CMP-KDO synthetase): CTRC953_00940.

[Further reactions]
- D-Mannose 6-phosphate <=> D-Mannose 1-phosphate (R01818, EC 5.4.2.8). Catalysed by phosphomannomutase: CTRC953_01515.
- N-Acetyl-alpha-D-galactosamine 1-phosphate => UDP-N-acetyl-D-galactosamine. UTP + N-Acetyl-alpha-D-galactosamine 1-phosphate <=> Diphosphate + UDP-N-acetyl-D-galactosamine (R10183, EC 2.7.7.83). Catalysed by UDP-N-acetylglucosamine/UDP-N-acetylgalactosamine diphosphorylase: CTRC953_03770.
- D-Glucose 1-phosphate => ADP-glucose. ATP + D-Glucose 1-phosphate <=> Diphosphate + ADP-glucose (R00948, EC 2.7.7.27). Catalysed by glucose-1-phosphate adenylyltransferase: CTRC953_02570.
- alpha-D-Glucose 6-phosphate <=> D-Fructose 6-phosphate (R13199, EC 5.3.1.9). Catalysed by glucose-6-phosphate isomerase: pgi (CTRC953_01960).

[Modules complete in this genome]
- UDP-GlcNAc biosynthesis, prokaryotes, Fru-6P => UDP-GlcNAc (M00909)
